Cardiolipin Biosynthesis CL(18:1(11Z)/18:1(11Z)/22:5(4Z,7Z,10Z,13Z,16Z)/22:5(4Z,7Z,10Z,13Z,16Z)) (SMP0078781, PW079797)

Organism: Bos taurus
Category: Metabolite Pathway / Metabolic
Propagated by homology from SMP0028583

Reactions
1. NADH + Dihydroxyacetone phosphate + Hydrogen Ion => NAD + Glycerol 3-phosphate; enzyme: Glycerol-3-phosphate dehydrogenase [NAD(+)], cytoplasmic (GPD1)
2. Glycerol 3-phosphate + cis-Vaccenoyl-CoA => Coenzyme A + LPA(18:1(11Z)/0:0); enzyme: Dihydroxyacetone phosphate acyltransferase (GNPAT)
3. LPA(18:1(11Z)/0:0) + cis-Vaccenoyl-CoA => Coenzyme A + PA(18:1(11Z)/18:1(11Z)); enzyme: 1-acyl-sn-glycerol-3-phosphate acyltransferase delta (AGPAT4)
4. Transport: PA(18:1(11Z)/18:1(11Z)) [Mitochondrial Outer Membrane] => PA(18:1(11Z)/18:1(11Z)) [Mitochondrial Inner Membrane]
5. Cytidine triphosphate + PA(18:1(11Z)/18:1(11Z)) => Pyrophosphate + CDP-DG(18:1(11Z)/18:1(11Z)); enzyme: Phosphatidate cytidylyltransferase 2 (CDS2); EC 2.7.7.41
6. CDP-DG(18:1(11Z)/18:1(11Z)) + Glycerol 3-phosphate => Cytidine monophosphate + PGP(18:1(11Z)/18:1(11Z)); enzyme: CDP-diacylglycerol--glycerol-3-phosphate 3-phosphatidyltransferase, mitochondrial (PGS1); EC 2.7.8.5
7. Water + PGP(18:1(11Z)/18:1(11Z)) => Phosphate + PG(18:1(11Z)/18:1(11Z)); enzyme: Protein tyrosine phosphatase, mitochondrial 1 (PTPMT1)
8. CDP-DG(22:5(4Z,7Z,10Z,13Z,16Z)/22:5(4Z,7Z,10Z,13Z,16Z)) + PG(18:1(11Z)/18:1(11Z)) => Cytidine monophosphate + CL(18:1(11Z)/18:1(11Z)/22:5(4Z,7Z,10Z,13Z,16Z)/22:5(4Z,7Z,10Z,13Z,16Z)); enzyme: CRLS1 protein (CRLS1)

Linked pathways
Glycolysis via Dihydroxyacetone phosphate

Proteins
Glycerol-3-phosphate dehydrogenase [NAD(+)], cytoplasmic (GPD1, Q5EA88); Phosphatidate cytidylyltransferase 2 (CDS2, A0JNC1); Dihydroxyacetone phosphate acyltransferase (GNPAT, A4IF87); CDP-diacylglycerol--glycerol-3-phosphate 3-phosphatidyltransferase, mitochondrial (PGS1, Q2KJ28); CRLS1 protein (CRLS1, A5PJS7); Protein tyrosine phosphatase, mitochondrial 1 (PTPMT1, Q2NKZ7); 1-acyl-sn-glycerol-3-phosphate acyltransferase delta (AGPAT4, Q5E9R2)

Metabolites
CDP-DG(18:1(11Z)/18:1(11Z)); CDP-DG(22:5(4Z,7Z,10Z,13Z,16Z)/22:5(4Z,7Z,10Z,13Z,16Z)); CL(18:1(11Z)/18:1(11Z)/22:5(4Z,7Z,10Z,13Z,16Z)/22:5(4Z,7Z,10Z,13Z,16Z)); Coenzyme A; Cytidine monophosphate; Cytidine triphosphate; Dihydroxyacetone phosphate; Glycerol 3-phosphate; Hydrogen Ion; LPA(18:1(11Z)/0:0); NAD; NADH; PA(18:1(11Z)/18:1(11Z)); PG(18:1(11Z)/18:1(11Z)); PGP(18:1(11Z)/18:1(11Z)); Phosphate; Pyrophosphate; Water; cis-Vaccenoyl-CoA

Description
Cardiolipin (CL) is an important component of the inner mitochondrial membrane where it constitutes about 20% of the total lipid composition. It is essential for the optimal function of numerous enzymes that are involved in mitochondrial energy metabolism. (Wikipedia) Cardiolipin biosynthesis occurs mainly in the mitochondria, but there also exists an alternative synthesis route for CDP-diacylglycerol that takes place in the endoplasmic reticulum. This second route may supplement this pathway. All membrane-localized enzymes are coloured dark green in the image. First, dihydroxyacetone phosphate (or glycerone phosphate) from glycolysis is used by the cytosolic enzyme glycerol-3-phosphate dehydrogenase [NAD(+)] to synthesize sn-glycerol 3-phosphate. Second, the mitochondrial outer membrane enzyme glycerol-3-phosphate acyltransferase esterifies an acyl-group to the sn-1 position of sn-glycerol 3-phosphate to form 1-acyl-sn-glycerol 3-phosphate (lysophosphatidic acid or LPA). Third, the enzyme 1-acyl-sn-glycerol-3-phosphate acyltransferase converts LPA into phosphatidic acid (PA or 1,2-diacyl-sn-glycerol 3-phosphate) by esterifying an acyl-group to the sn-2 position of the glycerol backbone. PA is then transferred to the inner mitochondrial membrane to continue cardiolipin synthesis. Fourth, magnesium-dependent phosphatidate cytidylyltransferase catalyzes the conversion of PA into CDP-diacylglycerol. Fifth, CDP-diacylglycerol--glycerol-3-phosphate 3-phosphatidyltransferase synthesizes phosphatidylglycerophosphate (PGP). Sixth, phosphatidylglycerophosphatase and protein-tyrosine phosphatase dephosphorylates PGP to form phosphatidylglycerol (PG). Last, cardiolipin synthase catalyzes the synthesis of cardiolipin by transferring a phosphatidyl group from a second CDP-diacylglycerol to PG. It requires a divalent metal cation cofactor.

References
PMID 22409430, PMID 16305752, PMID 19393038